AGORA2 Enterococcus faecalis B1138: Glyoxylate and dicarboxylate metabolism
Organism: Enterococcus faecalis B1138
3 reactions and 2 genes.

1. Phosphoglycolate Phosphatase (PGLYCP), EC 3.1.3.18
   2-phosphonatoglycolate(3-) + H2O -> glycolate + phosphate  (cytosol)
   Genes: SO1_RS15415

2. tartronate semialdehyde reductase irreversible (TRSAR)
   2-Hydroxy-3-oxopropanoate + H+ + NADH -> D-glycerate + NAD+  (cytosol)
   Genes: SO1_RS15270

3. tartronate semialdehyde reductase, NADP (TRSARry), EC 1.1.1.60
   2-Hydroxy-3-oxopropanoate + H+ + NADPH <-> D-glycerate + NADP+  (cytosol)
   Genes: SO1_RS15270

Genes: SO1_RS15415, SO1_RS15270